SRR9219941.asm1 (Gibbons-Lab/2021_microbiome_course_data): Alternate Carbon and Nitrogen source, Nucleotide Metabolism
Organism: an organism or community that the file does not name
5 reactions and 2 genes.
The model file names no subsystems; reactions are grouped by the subsystem or pathway that their identifiers have in BiGG, VMH, KEGG or MetaCyc, so a group may be only a fragment of its pathway.

1. Beta ureidopropionase (BUP)
   3-Ureidoisobutyrate + H2O + 2 H+ → L-3-Amino-isobutanoate + CO2 + Ammonium  (cytosol)

2. Urate oxidase (URO_c), EC 1.7.3.3
   H2O + O2 + Urate → 5-Hydroxyisourate + Hydrogen peroxide + H+  (cytosol)
   Genes: k141_66_27

3. Hydroxyisourate hydrolase (HIUH_c), EC 3.5.2.17
   5-Hydroxyisourate + H2O ⇌ 5-Hydroxy-2-oxo-4-ureido-2,5-dihydro-1H-imidazole-5-carboxylate  (cytosol)
   Genes: k141_189_5

4. 2 oxo 4 hydroxy 4 carboxy 5 ureidoimidazoline decarboxylase  alltn R producing (OHCUDC2)
   5-Hydroxy-2-oxo-4-ureido-2,5-dihydro-1H-imidazole-5-carboxylate + H+ → Allantoin + CO2  (cytosol)
   Genes: none (spontaneous)

5. Allantoin racemase (ALLTNRA)
   Allantoin (alltn__R_c) ⇌ Allantoin (alltn_c)  (cytosol)

Genes: k141_189_5, k141_66_27